One subsystem of Path2Models BMID000000142044, a genome-scale metabolic model of Ruthia magnifica subsp. Calyptogena magnifica: 21 reactions and 15 genes.
The model assigns no subsystems; reactions are grouped by the KEGG pathway of their KEGG reaction, so a group may be only a fragment of its pathway. Arrows are two-way because the pipeline did not curate directions.

1. dihydrofolate:NAD+ oxidoreductase, EC 1.5.1.3
   H(+) + NADH(2-) + folate ⇌ dihydrofolate(2-) + NAD(+)  (intracellular)
   Genes: Rmag_1019
   KEGG R02235

2. 5,6,7,8-tetrahydrofolate:NAD+ oxidoreductase, EC 1.5.1.3
   H(+) + NADH(2-) + dihydrofolate(2-) ⇌ (6S)-5,6,7,8-tetrahydrofolate + NAD(+)  (intracellular)
   Genes: Rmag_1019
   KEGG R00936

3. 5,6,7,8-tetrahydrofolate:NAD+ oxidoreductase, EC 1.5.1.3
   2 H(+) + 2 NADH(2-) + folate ⇌ (6S)-5,6,7,8-tetrahydrofolate + 2 NAD(+)  (intracellular)
   Genes: Rmag_1019
   KEGG R00937

4. 5,6,7,8-tetrahydrofolate:NADP+ oxidoreductase, EC 1.5.1.3
   H(+) + dihydrofolate(2-) + NADPH ⇌ NADP(+) + (6S)-5,6,7,8-tetrahydrofolate  (intracellular)
   Genes: Rmag_1019
   KEGG R00939

5. dihydrofolate:NADP+ oxidoreductase, EC 1.5.1.3
   H(+) + NADPH + folate ⇌ dihydrofolate(2-) + NADP(+)  (intracellular)
   Genes: Rmag_1019
   KEGG R02236

6. 7,8-dihydropteroate:L-glutamate ligase (ADP-forming), EC 6.3.2.12, 6.3.2.17
   H(+) + dihydrofolate(2-) + ADP + phosphate ⇌ ATP + L-glutamate + 7,8-dihydropteroate  (intracellular)
   Genes: Rmag_0999
   KEGG R02237

7. 2-amino-4-hydroxy-6-hydroxymethyl-7,8-dihydropteridine-diphosphate:4-aminobenzoate 2-amino-4-hydroxydihydropteridine-6-methenyltransferase, EC 2.5.1.15
   2-Amino-4-hydroxy-6-hydroxymethyl-7,8-dihydropteridine diphosphate + 4-aminobenzoate ⇌ diphosphate(3-) + 7,8-dihydropteroate  (intracellular)
   Genes: Rmag_0137
   KEGG R03067

8. 2-amino-4-hydroxy-6-hydroxymethyl-7,8-dihydropteridine:4-aminobenzoate 2-amino-4-hydroxydihydropteridine-6-methenyltransferase, EC 2.5.1.15
   H2O + 7,8-dihydropteroate ⇌ 4-aminobenzoate + 2-amino-6-(hydroxymethyl)-7,8-dihydropteridin-4-ol  (intracellular)
   Genes: Rmag_0137
   KEGG R03066

9. ATP:2-amino-4-hydroxy-6-hydroxymethyl-7,8-dihydropteridine 6'-pyrophosphotransferase, EC 2.7.6.3
   H(+) + 2-Amino-4-hydroxy-6-hydroxymethyl-7,8-dihydropteridine diphosphate + AMP ⇌ ATP + 2-amino-6-(hydroxymethyl)-7,8-dihydropteridin-4-ol  (intracellular)
   Genes: Rmag_0414 or Rmag_0956
   KEGG R03503

10. 2-amino-4-hydroxy-6-(D-erythro-1,2,3-trihydroxypropyl)-7,8-dihydropteridine glycolaldehyde-lyase, EC 4.1.2.25
   7,8-dihydroneopterin ⇌ glycolaldehyde + 2-amino-6-(hydroxymethyl)-7,8-dihydropteridin-4-ol  (intracellular)
   Genes: Rmag_0957
   KEGG R03504

11. 4-amino-4-deoxychorismate pyruvate-lyase, EC 4.1.3.38
   H(+) + pyruvate + 4-aminobenzoate ⇌ 4-amino-4-deoxychorismate(1-)  (intracellular)
   Genes: Rmag_0218
   KEGG R05553

12. GTP 8,9-lyase (cyclic pyranopterin monophosphate-forming), EC 4.1.99.18
   H2O + GTP ⇌ diphosphate(3-) + cyclic pyranopterin monophosphate hydrate  (intracellular)
   Genes: Rmag_0692 or Rmag_0693
   KEGG R09394

13. R09395
   cyclic pyranopterin monophosphate hydrate + 2 a sulfur acceptor ⇌ Molybdopterin  (intracellular)
   Genes: Rmag_0689 or Rmag_0694
   KEGG R09395

14. Tetrahydrofolyl-[Glu](n):L-glutamate gamma-ligase (ADP-forming), EC 6.3.2.17
   Tetrahydrofolyl-[Glu](n) + ATP + L-glutamate ⇌ Tetrahydrofolyl-[Glu](n) + ADP + phosphate  (intracellular)
   Genes: Rmag_0999
   KEGG R04241

15. Tetrahydrofolate:L-glutamate gamma-ligase (ADP-forming), EC 6.3.2.17
   ATP + (6S)-5,6,7,8-tetrahydrofolate + L-glutamate ⇌ a tetrahydrofolate-glutamate + ADP + phosphate  (intracellular)
   Genes: Rmag_0999
   KEGG R00942

16. 5,6,7,8-tetrahydrofolate:NADP+ oxidoreductase, EC 1.5.1.3
   2 H(+) + 2 NADPH + folate ⇌ 2 NADP(+) + (6S)-5,6,7,8-tetrahydrofolate  (intracellular)
   Genes: Rmag_1019
   KEGG R00940

17. 7-aminomethyl-7-carbaguanine:NADP+ oxidoreductase, EC 1.7.1.13
   3 H(+) + 7-cyano-7-deazaguanine + 2 NADPH ⇌ 7-ammoniomethyl-7-deazaguanine + 2 NADP(+)  (intracellular)
   Genes: Rmag_0479
   KEGG R07605

18. 7-carboxy-7-carbaguanine:ammonia ligase (ADP-forming), EC 6.3.4.20
   H(+) + H2O + 7-cyano-7-deazaguanine + ADP + phosphate ⇌ NH4(+) + ATP + 7-carboxy-7-deazaguanine  (intracellular)
   Genes: Rmag_0564
   KEGG R09978

19. 6-carboxy-5,6,7,8-tetrahydropterin ammonia-lyase, EC 4.3.99.3
   H(+) + 6-carboxy-5,6,7,8-tetrahydropterin ⇌ NH4(+) + 7-carboxy-7-deazaguanine  (intracellular)
   Genes: Rmag_0427
   KEGG R10002

20. 2-amino-4-hydroxy-6-(erythro-1,2,3-trihydroxypropyl) dihydropteridine triphosphate lyase, EC 4.2.3.12
   H(+) + triphosphate(4-) + 6-pyruvoyl-5,6,7,8-tetrahydropterin ⇌ H(+) + 7,8-dihydroneopterin 3'-triphosphate(4-)  (intracellular)
   Genes: Rmag_0303
   KEGG R04286

21. 7,8-dihydroneopterin 3'-triphosphate acetaldehyde-lyase (6-carboxy-5,6,7,8-tetrahydropterin and triphosphate-forming), EC 4.1.2.50
   H(+) + H2O + 7,8-dihydroneopterin 3'-triphosphate(4-) ⇌ 2 H(+) + 6-carboxy-5,6,7,8-tetrahydropterin + triphosphate(4-) + acetaldehyde  (intracellular)
   Genes: Rmag_0303
   KEGG R09959

Genes: Rmag_1019, Rmag_0218, Rmag_0999, Rmag_0137, Rmag_0414, Rmag_0956, Rmag_0957, Rmag_0303, Rmag_0692, Rmag_0693, Rmag_0689, Rmag_0694, Rmag_0427, Rmag_0564, Rmag_0479

Subsystem: Folate biosynthesis